Ligilactobacillus_salivarius_MAG_01_testmultiplegenomes (TheMEMOLab/SalmonMicrobialGenomeAtlas_SMGA): Methane metabolism
Organism: Ligilactobacillus salivarius
4 reactions and 3 genes.
The model file names no subsystems; reactions are grouped by the subsystem or pathway that their identifiers have in BiGG, VMH, KEGG or MetaCyc, so a group may be only a fragment of its pathway.

1. S hydroxymethylglutathione synthase (R_rxn04791), EC 4.4.1.22
   Reduced glutathione + Formaldehyde <=> Hydroxymethylglutathione  (cytosol)
   Genes: unknown gene

2. ATP D fructose 6 phosphate 1 phosphotransferase (R_rxn00545), EC 2.7.1.11
   ATP + D-Fructose 6-phosphate => H+ + ADP + D-Fructose 1,6-bisphosphate  (cytosol)
   Genes: Ligilactobacillus_salivarius_MAG_01__testmultiplegenomes.RAST.CDS.1722

3. D Fructose 1 6 bisphosphate 1 phosphohydrolase (R_rxn00549), EC 3.1.3.11
   H2O + D-Fructose 1,6-bisphosphate => Phosphate + D-Fructose 6-phosphate  (cytosol)
   Genes: Ligilactobacillus_salivarius_MAG_01__testmultiplegenomes.RAST.CDS.22

4. D fructose 1 6 bisphosphate D glyceraldehyde 3 phosphate lyase glycerone phosphate forming (R_rxn00786), EC 4.1.2.13
   D-Fructose 1,6-bisphosphate <=> Dihydroxyacetone phosphate + Glyceraldehyde 3-phosphate  (cytosol)
   Genes: Ligilactobacillus_salivarius_MAG_01__testmultiplegenomes.RAST.CDS.1203

Genes: Ligilactobacillus_salivarius_MAG_01__testmultiplegenomes.RAST.CDS.1722, Ligilactobacillus_salivarius_MAG_01__testmultiplegenomes.RAST.CDS.22, Ligilactobacillus_salivarius_MAG_01__testmultiplegenomes.RAST.CDS.1203